Gut microbiome atlas model msp_0202: Valine, leucine and isoleucine biosynthesis
Organism: [Acinetobacter] sp. N54.MGS-139 / Proteobacteria bacterium CAG:139 (metagenomic species pangenome msp_0202)
12 reactions.
The model file names no subsystems; reactions are grouped by the subsystem or pathway that their identifiers have in BiGG, VMH, KEGG or MetaCyc, so a group may be only a fragment of its pathway.

- NADH + CO2 + 2-Oxobutyrate <=> NAD + D-erythro-3-Methylmalate in the cytosol. rxn00735 (EC 1.1.1.85), no gene assigned.
- H2O + Citraconate <=> D-erythro-3-Methylmalate in the cytosol. rxn02751, no gene assigned.
- H2O + Acetyl-CoA + 3-Methyl-2-oxobutanoate => CoA + H+ + 2-Isopropylmalate in the cytosol. 3-Carboxy-3-hydroxy-4-methylpentanoate 3-methyl-2-oxobutanoate-lyase (EC 2.3.3.13, 4.1.3.12), no gene assigned.
- 2-Isopropylmalate <=> H2O + 2-Isopropylmaleate in the cytosol. 2-Isopropylmalate hydro-lyase (EC 4.2.1.33), no gene assigned.
- 3-Isopropylmalate <=> H2O + 2-Isopropylmaleate in the cytosol. 3-Isopropylmalate hydro-lyase (EC 4.2.1.33), no gene assigned.
- D-Citramalate <=> H2O + Citraconate in the cytosol. (R)-2-Methylmalate hydro-lyase (EC 4.2.1.35), no gene assigned.
- NAD + 3-Isopropylmalate <=> NADH + H+ + 2-isopropyl-3-oxosuccinate in the cytosol. 3-Isopropylmalate:NAD+ oxidoreductase (EC 1.1.1.85), no gene assigned.
- NADPH + H+ + 2-Oxo-3-hydroxyisovalerate => NADP + 2,3-Dihydroxy-isovalerate in the cytosol. (R)-2,3-Dihydroxy-3-methylbutanoate:NADP+ oxidoreductase (EC 1.1.1.86), no gene assigned.
- Pyruvate + H+ + 2-Oxobutyrate => CO2 + 2-Aceto-2-hydroxybutanoate in the cytosol. 2-aceto-2-hydroxybutanoate synthase (EC 4.1.3.18), no gene assigned.
- 2-Aceto-2-hydroxybutanoate <=> (R)-3-Hydroxy-3-methyl-2-oxopentanoate in the cytosol. (S)-2-Aceto-2-hydroxybutanoate:NADP+ oxidoreductase (isomerizing) (EC 1.1.1.86, 5.4.99.3), no gene assigned.
- NADPH + H+ + (R)-3-Hydroxy-3-methyl-2-oxopentanoate => NADP + 2,3-Dihydroxy-3-methylvalerate in the cytosol. (R)-2,3-Dihydroxy-3-methylpentanoate:NADP+ oxidoreductase (EC 1.1.1.86), no gene assigned.
- 2,3-Dihydroxy-3-methylvalerate => H2O + 3MOP in the cytosol. (R)-2,3-Dihydroxy-3-methylpentanoate hydro-lyase (EC 4.2.1.9), no gene assigned.